One subsystem of 824.5 (emmamglass/PATHGENN), a genome-scale metabolic model of Campylobacter gracilis: 18 reactions and 23 genes.
The model file names no subsystems; reactions are grouped by the subsystem or pathway that their identifiers have in BiGG, VMH, KEGG or MetaCyc, so a group may be only a fragment of its pathway.
The model names genes by KEGG entries, such as samy:DB32_008579. These are probably homologs, not this organism's own genes.

1. R08774, EC 2.1.1.201
   2-Polyprenyl-6-methoxy-1,4-benzoquinone + S-Adenosyl-L-methionine <-> 2-Polyprenyl-3-methyl-6-methoxy-1,4-benzoquinone + S-Adenosyl-homocysteine + H+  (cytosol)
   Genes: samy:DB32_008579 or cgra:CGRAC_0437 or bcz:pE33L466_0386

2. S-Adenosyl-L-Methione:Demethylmenaquinone Methyltransferase, EC 2.1.1.163
   2dmmq7 + S-Adenosyl-L-methionine <-> mql7 + S-Adenosyl-homocysteine + H+  (cytosol)
   Genes: samy:DB32_008579 or cgra:CGRAC_0437 or bcz:pE33L466_0386

3. S-adenosyl-L-methione:demethylmenaquinol methyltransferase, EC 2.1.1.163
   Demethylmenaquinol + S-Adenosyl-L-methionine <-> Menaquinol + S-Adenosyl-homocysteine + H+  (cytosol)
   Genes: samy:DB32_008579 or cgra:CGRAC_0437 or bcz:pE33L466_0386

4. R05614, EC 2.1.1.64
   2-Octaprenyl-3-methyl-5-hydroxy-6-methoxy-1,4-benzoquinone + S-Adenosyl-L-methionine <-> Ubiquinone-8 + S-Adenosyl-homocysteine + 3 H+  (cytosol)
   Genes: sphj:BSL82_15170 or mthe:MSTHC_2540 or bjp:RN69_18040 or oar:OA238_c17230 or csm:CSUB8521_0051

5. S-Adenosyl-L-Methionine:3-(All-Trans-Octaprenyl)Benzene-1,2-Diol 2-O-Methyltransferase, EC 2.1.1.222
   2-Octaprenyl-6-hydroxyphenol + S-Adenosyl-L-methionine <-> 2-Octaprenyl-6-methoxyphenol + S-Adenosyl-homocysteine + H+  (cytosol)
   Genes: sphj:BSL82_15170 or mthe:MSTHC_2540 or bjp:RN69_18040 or oar:OA238_c17230 or csm:CSUB8521_0051

6. S-Adenosyl-L-Methionine:3-Polyprenylcatechol 1-O-Methyltransferase;, EC 2.1.1.-, 2.1.1.222
   3-Polyprenylcatechol + S-Adenosyl-L-methionine <-> 2-Polyprenyl-6-methoxyphenol + S-Adenosyl-homocysteine + H+  (cytosol)
   Genes: sphj:BSL82_15170 or mthe:MSTHC_2540 or bjp:RN69_18040 or oar:OA238_c17230 or csm:CSUB8521_0051

7. R08781, EC 2.1.1.114, 2.1.1.64
   2-Polyprenyl-3-methyl-5-hydroxy-6-methoxy-1,4-benzoquinone + S-Adenosyl-L-methionine <-> S-Adenosyl-homocysteine + Q  (cytosol)
   Genes: sphj:BSL82_15170 or mthe:MSTHC_2540 or bjp:RN69_18040 or oar:OA238_c17230 or csm:CSUB8521_0051

8. Nadh:Menaquinone Oxidoreductase, EC 1.6.5.2
   NADH + H+ + mql7 <-> NAD + Menaquinol  (cytosol)
   Genes: bcz:BCE33L3128 or slx:SLAV_37860 or rsh:Rsph17029_3750

9. rxn03397_c, EC 2.1.1.201
   2-Octaprenyl-6-methoxy-1,4-benzoquinone + S-Adenosyl-L-methionine -> 2-Octaprenyl-3-methyl-6-methoxy-1,4-benzoquinone + S-Adenosyl-homocysteine + H+  (cytosol)
   Genes: samy:DB32_008579 or cgra:CGRAC_0437 or bcz:pE33L466_0386

10. R08588, EC 1.21.-.-
   Dehypoxanthine futalosine -> Cyclic de-hypoxanthine futalosine + 2 H+  (cytosol)
   Genes: pmx:PERMA_0377 or cgra:CGRAC_1205

11. Tyrosine Transaminase, EC 2.6.1.1, 2.6.1.5, 2.6.1.57
   L-Tyrosine + 2-Oxoglutarate <-> p-hydroxyphenylpyruvate + L-Glutamate  (cytosol)
   Genes: cgra:CGRAC_1213 or cgra:CGRAC_0733 or cgra:CGRAC_0433

12. 4-Hydroxybenzoyl-CoA hydrolase, EC 3.1.2.23
   4-Hydroxybenzoyl-CoA + H2O -> 4-Hydroxybenzoate + CoA + H+  (cytosol)
   Genes: kak:Kalk_19945 or osg:BST96_13745

13. All-Trans-Octaprenyl-Diphosphate:4-Hydroxybenzoate 3-Octaprenyltransferase, EC 2.5.1.-, 2.5.1.39
   4-Hydroxybenzoate + Farnesylfarnesylgeraniol -> 3-Octaprenyl-4-hydroxybenzoate + PPi + H+  (cytosol)
   Genes: cgra:CGRAC_0326

14. Polyisopentenylpyrolinate:4-hydroxybenzoate nonaprenyltransferase, EC 2.5.1.-, 2.5.1.39
   Polyprenyl diphosphate + 4-Hydroxybenzoate <-> PPi + H+ + 4-Hydroxy-3-polyprenylbenzoate  (cytosol)
   Genes: cgra:CGRAC_0326

15. 4-hydroxy-3-polyprenylbenzoate carboxy-lyase, EC 4.1.1.-
   2-Polyprenylphenol + CO2 <-> 4-Hydroxy-3-polyprenylbenzoate + H+  (cytosol)
   Genes: cgra:CGRAC_1116 or cgra:CGRAC_1029

16. Sephchc Synthase, EC 2.2.1.9
   Isochorismate + 2-Oxoglutarate + H+ -> 2-Succinyl-5-enolpyruvyl-6-hydroxy-3-cyclohexene-1-carboxylate + CO2  (cytosol)
   Genes: tpi:TREPR_2540

17. rxn04673, EC 2.5.1.-
   1-4-Dihydroxy-2-naphthoate + Phytyl diphosphate -> Demethylphylloquinone + CO2 + PPi + 2 H+  (cytosol)
   Genes: cgra:CGRAC_2063

18. rxn04674, EC 2.1.1.163
   Demethylphylloquinone + S-Adenosyl-L-methionine -> Vitamin K1 + S-Adenosyl-homocysteine + H+  (cytosol)
   Genes: samy:DB32_008579 or cgra:CGRAC_0437 or bcz:pE33L466_0386

Subsystem: Ubiquinone and other terpenoid-quinone biosynthesis